A KEGG organism pathway
Organism: Gemmobacter fulvus (Prokaryotes > Bacteria > Alphaproteobacteria > Gemmobacter) (part 2 of 2)
Projected from a reference pathway through KEGG orthologs, so not all of it need apply to this organism.

Further reactions
* Glycolate <=> Glyoxylate. Glycolate + NAD+ <=> Glyoxylate + NADH + H+ (R00717, EC 1.1.1.26). Catalysed by glyoxylate reductase: KM031_05345.
* Fumarate + Acetoacetate <=> 4-Fumarylacetoacetate. Acetoacetate + Fumarate <=> 4-Fumarylacetoacetate + H2O (R01364, EC 3.7.1.2). Catalysed by fumarylacetoacetase: fahA (KM031_16965).
* (S)-Malate <=> Glyoxylate. (S)-Malate + CoA <=> Acetyl-CoA + H2O + Glyoxylate (R00472, EC 2.3.3.9). Catalysed by malate synthase: KM031_04500.
* Pyruvate <=> Phosphoenolpyruvate. ATP + Pyruvate <=> ADP + Phosphoenolpyruvate (R00200, EC 2.7.1.40). Catalysed by pyruvate kinase: pyk (KM031_11810).
* Pyruvate <=> Acetyl-CoA. Pyruvate + CoA + NAD+ <=> Acetyl-CoA + CO2 + NADH + H+ (R00209, EC 1.2.1.104). Catalysed by pyruvate dehydrogenase E1 component subunit alpha: pdhA (KM031_01995); pyruvate dehydrogenase E1 component subunit beta: KM031_02000; pyruvate dehydrogenase E1 component: KM031_10290; dihydrolipoyl dehydrogenase: lpdA (KM031_01575), lpdA (KM031_13355); pyruvate dehydrogenase E2 component (dihydrolipoyllysine-residue acetyltransferase): KM031_02005.
* Pyruvate + Succinate semialdehyde <=> 2,4-Dihydroxyhept-2-enedioate. Succinate semialdehyde + Pyruvate <=> 2,4-Dihydroxyhept-2-enedioate (R01647, EC 4.1.2.52). Catalysed by 4-hydroxy-2-oxoheptanedioate aldolase: KM031_14805, KM031_16835.
* Succinate semialdehyde <=> Succinate. Succinate semialdehyde + NAD+ + H2O <=> Succinate + NADH + H+ (R00713, EC 1.2.1.16). Catalysed by succinate-semialdehyde dehydrogenase / glutarate-semialdehyde dehydrogenase: KM031_06235, KM031_17025, KM031_17775, KM031_19430, KM031_19905.
* Succinate semialdehyde <=> Succinate. Succinate semialdehyde + NADP+ + H2O <=> Succinate + NADPH + H+ (R00714, EC 1.2.1.16, 1.2.1.79). Catalysed by succinate-semialdehyde dehydrogenase / glutarate-semialdehyde dehydrogenase: KM031_06235, KM031_17025, KM031_17775, KM031_19430, KM031_19905.
* (S)-3-Hydroxybutanoyl-CoA <=> Acetoacetyl-CoA. (S)-3-Hydroxybutanoyl-CoA + NADP+ <=> Acetoacetyl-CoA + NADPH + H+ (R01976, EC 1.1.1.157). Catalysed by 3-hydroxybutyryl-CoA dehydrogenase: KM031_09100, KM031_11730.
* 4-Methylcatechol <=> 3-Methyl-cis,cis-hexadienedioate. 4-Methylcatechol + Oxygen <=> 3-Methyl-cis,cis-hexadienedioate (R05299, EC 1.13.11.1). Catalysed by catechol 1,2-dioxygenase: KM031_17265.
* 3-Methyl-cis,cis-hexadienedioate <=> 3-Methylmuconolactone (R09229, EC 5.5.1.1). Catalysed by muconate cycloisomerase: KM031_17270.
* L-Glutamate <=> L-Glutamine. 2 L-Glutamate + NADP+ <=> L-Glutamine + 2-Oxoglutarate + NADPH + H+ (R00114, EC 1.4.1.13). Catalysed by glutamate synthase (NADPH) large chain: gltB; glutamate synthase (NADPH) small chain: KM031_10675.
* L-Glutamate <=> 2-Oxoglutarate. L-Glutamate + NAD+ + H2O <=> 2-Oxoglutarate + Ammonia + NADH + H+ (R00243, EC 1.4.1.3). Catalysed by glutamate dehydrogenase (NAD(P)+): KM031_04665.
* 2-Oxoglutarate <=> Succinyl-CoA. 2-Oxoglutarate + CoA + NAD+ <=> Succinyl-CoA + CO2 + NADH + H+ (R08549, EC 1.2.1.105). Catalysed by 2-oxoglutarate dehydrogenase E1 component: KM031_13340; dihydrolipoyl dehydrogenase: lpdA; 2-oxoglutarate dehydrogenase E2 component (dihydrolipoamide succinyltransferase): odhB (KM031_13345).
* 4-Aminobutanoate <=> Succinate semialdehyde. 4-Aminobutanoate + 2-Oxoglutarate <=> Succinate semialdehyde + L-Glutamate (R01648, EC 2.6.1.19). Catalysed by 4-aminobutyrate aminotransferase: KM031_14900.
* 4-Aminobutanoate <=> Succinate semialdehyde. 4-Aminobutanoate + Pyruvate <=> Succinate semialdehyde + L-Alanine (R10178, EC 2.6.1.96). Catalysed by 4-aminobutyrate---pyruvate transaminase: KM031_17770.
* L-Glutamate <=> L-Glutamyl-tRNA(Glu). tRNA(Glu) + L-Glutamate + ATP <=> L-Glutamyl-tRNA(Glu) + Diphosphate + AMP (R05578, EC 6.1.1.17). Catalysed by glutamyl-tRNA synthetase: KM031_05975, KM031_14425.
* (S)-4-Amino-5-oxopentanoate <=> 5-Aminolevulinate. 5-Aminolevulinate <=> (S)-4-Amino-5-oxopentanoate (R02272, EC 5.4.3.8). Catalysed by glutamate-1-semialdehyde 2,1-aminomutase: KM031_13530, KM031_20180.
* 5-Aminolevulinate <=> Porphobilinogen. 2 5-Aminolevulinate <=> Porphobilinogen + 2 H2O (R00036, EC 4.2.1.24). Catalysed by porphobilinogen synthase: hemB (KM031_00885).
* Porphobilinogen <=> Hydroxymethylbilane. 4 Porphobilinogen + H2O <=> Hydroxymethylbilane + 4 Ammonia (R00084, EC 2.5.1.61). Catalysed by hydroxymethylbilane synthase: hemC (KM031_12840).
* Hydroxymethylbilane <=> Uroporphyrinogen III. Hydroxymethylbilane <=> Uroporphyrinogen III + H2O (R03165, EC 4.2.1.75). Catalysed by uroporphyrinogen-III synthase: KM031_09435.
* Uroporphyrinogen III <=> Precorrin 2. 2 S-Adenosyl-L-methionine + Uroporphyrinogen III <=> 2 S-Adenosyl-L-homocysteine + Precorrin 2 (R03194, EC 2.1.1.107). Catalysed by uroporphyrin-III C-methyltransferase: cobA (KM031_02860), cobA (KM031_03325).
* 3-Phospho-D-glycerate <=> 3-Phosphonooxypyruvate. 3-Phospho-D-glycerate + NAD+ <=> 3-Phosphonooxypyruvate + NADH + H+ (R01513, EC 1.1.1.95). Catalysed by D-3-phosphoglycerate dehydrogenase / 2-oxoglutarate reductase: serA (KM031_07945), KM031_18510.
* D-Ribose 5-phosphate <=> 5-Phospho-alpha-D-ribose 1-diphosphate. ATP + D-Ribose 5-phosphate <=> AMP + 5-Phospho-alpha-D-ribose 1-diphosphate (R01049, EC 2.7.6.1). Catalysed by ribose-phosphate pyrophosphokinase: KM031_14260.
* N6-Hydroxy-L-lysine <=> N6-Acetyl-N6-hydroxy-L-lysine. Acetyl-CoA + N6-Hydroxy-L-lysine <=> CoA + N6-Acetyl-N6-hydroxy-L-lysine (R03168, EC 2.3.1.102). Catalysed by acetyl CoA:N6-hydroxylysine acetyl transferase: KM031_09755.
* D-Lysine <=> 6-Amino-2-oxohexanoate. D-Lysine + 2-Oxo acid <=> 6-Amino-2-oxohexanoate + D-Amino acid (R02851, EC 2.6.1.21). Catalysed by D-alanine transaminase: KM031_11825.
* L-Serine <=> O-Acetyl-L-serine. L-Serine + Acetyl-CoA <=> O-Acetyl-L-serine + CoA (R00586, EC 2.3.1.30). Catalysed by serine O-acetyltransferase: cysE (KM031_02010).
* Hydrogen sulfide + O-Acetyl-L-serine <=> Acetate + L-Cysteine. O-Acetyl-L-serine + Hydrogen sulfide <=> L-Cysteine + Acetate (R00897, EC 2.5.1.47). Catalysed by cysteine synthase: KM031_15385.
* L-Serine <=> 5,10-Methylenetetrahydromethanopterin. L-Serine + 5,6,7,8-Tetrahydromethanopterin <=> 5,10-Methylenetetrahydromethanopterin + Glycine + H2O (R09099, EC 2.1.2.1). Catalysed by glycine hydroxymethyltransferase: KM031_06095, KM031_13760.
* 2-Phospho-D-glycerate <=> 3-Phospho-D-glycerate (R01518, EC 5.4.2.12). Catalysed by 2,3-bisphosphoglycerate-independent phosphoglycerate mutase: gpmI (KM031_07000).
* alpha-D-Glucose 6-phosphate <=> beta-D-Fructose 6-phosphate (R02740, EC 5.3.1.9). Catalysed by glucose-6-phosphate isomerase: pgi.
* Homogentisate <=> 4-Maleylacetoacetate. Homogentisate + Oxygen <=> 4-Maleylacetoacetate (R02519, EC 1.13.11.5). Catalysed by homogentisate 1,2-dioxygenase: hmgA (KM031_16970).
* 4-Maleylacetoacetate <=> 4-Fumarylacetoacetate (R03181, EC 5.2.1.2). Catalysed by maleylacetoacetate isomerase: maiA (KM031_16975).
* Benzene-1,2,4-triol <=> 2-Maleylacetate. Benzene-1,2,4-triol + Oxygen <=> 2-Maleylacetate (R03891, EC 1.13.11.37). Catalysed by hydroxyquinol 1,2-dioxygenase: KM031_19185.
* Benzene-1,2,4-triol <=> 3-Hydroxy-cis,cis-muconate. Benzene-1,2,4-triol + Oxygen <=> 3-Hydroxy-cis,cis-muconate (R04061, EC 1.13.11.37). Catalysed by hydroxyquinol 1,2-dioxygenase: KM031_19185.
* 3-Fumarylpyruvate <=> Fumarate + Pyruvate. 3-Fumarylpyruvate + H2O <=> Fumarate + Pyruvate (R01085, EC 3.7.1.20). Catalysed by fumarylpyruvate hydrolase: KM031_12890.
* 3,4-Dihydroxybenzoate <=> 3-Carboxy-cis,cis-muconate. 3,4-Dihydroxybenzoate + Oxygen <=> 3-Carboxy-cis,cis-muconate (R01631, EC 1.13.11.3). Catalysed by protocatechuate 3,4-dioxygenase, alpha subunit: pcaG (KM031_17370); protocatechuate 3,4-dioxygenase, beta subunit: pcaH (KM031_17365).
* Formate <=> CO2. Formate + NAD+ <=> H+ + CO2 + NADH (R00519, EC 1.17.1.9). Catalysed by formate dehydrogenase major subunit: fdhF (KM031_06755); formate dehydrogenase iron-sulfur subunit: KM031_06760; formate dehydrogenase subunit delta: KM031_06745; formate dehydrogenase subunit gamma: KM031_06765.
* 4-Hydroxybenzoate <=> 4-Hydroxybenzoyl-CoA. 4-Hydroxybenzoyl-CoA + H2O <=> 4-Hydroxybenzoate + CoA (R01301, EC 3.1.2.23). Catalysed by 4-hydroxybenzoyl-CoA thioesterase: KM031_16680.
* 2,3-Dihydroxytoluene <=> 2-Hydroxy-6-keto-2,4-heptadienoate. 2,3-Dihydroxytoluene + Oxygen <=> 2-Hydroxy-6-keto-2,4-heptadienoate (R04089, EC 1.13.11.2). Catalysed by catechol 2,3-dioxygenase: KM031_03720.
* 6-Hydroxynicotinate <=> 6-Oxo-1,4,5,6-tetrahydronicotinate. 6-Hydroxynicotinate + Reduced ferredoxin <=> 6-Oxo-1,4,5,6-tetrahydronicotinate + Oxidized ferredoxin (R03164, EC 1.3.7.1). Catalysed by 6-hydroxynicotinate reductase: KM031_10955.
* Methylamine <=> Formaldehyde. Methylamine + H2O + 2 Amicyanin <=> Formaldehyde + Ammonia + 2 Reduced amicyanin + 2 H+ (R00606, EC 1.4.9.1). Catalysed by quinohemoprotein amine dehydrogenase: peaA (KM031_08500).
* Formaldehyde <=> S-(Hydroxymethyl)glutathione. Glutathione + Formaldehyde <=> S-(Hydroxymethyl)glutathione (R06982, EC 4.4.1.22). Catalysed by S-(hydroxymethyl)glutathione synthase: gfa (KM031_18915).
* S-(Hydroxymethyl)glutathione <=> S-Formylglutathione. S-(Hydroxymethyl)glutathione + NAD+ <=> S-Formylglutathione + NADH + H+ (R06983, EC 1.1.1.284). Catalysed by S-(hydroxymethyl)glutathione dehydrogenase / alcohol dehydrogenase: KM031_07070, KM031_18910.
* S-Formylglutathione <=> Formate. S-Formylglutathione + H2O <=> Formate + Glutathione (R00527, EC 3.1.2.12). Catalysed by S-formylglutathione hydrolase: fghA (KM031_07120).
* Methylamine <=> N-Methyl-L-glutamate. Methylamine + L-Glutamate <=> Ammonia + N-Methyl-L-glutamate (R01586, EC 2.1.1.21). Catalysed by methylamine---glutamate N-methyltransferase subunit A: KM031_03455; methylamine---glutamate N-methyltransferase subunit B: KM031_03460; methylamine---glutamate N-methyltransferase subunit C: KM031_03465.
* N-Methyl-L-glutamate <=> Formaldehyde. N-Methyl-L-glutamate + Acceptor + H2O <=> L-Glutamate + Formaldehyde + Reduced acceptor (R00609, EC 1.5.99.5). Catalysed by methylglutamate dehydrogenase subunit A: KM031_03370, KM031_04645; methylglutamate dehydrogenase subunit B: KM031_03375, KM031_04640; methylglutamate dehydrogenase subunit C: KM031_03380, KM031_04635; methylglutamate dehydrogenase subunit D: KM031_03385, KM031_04630.
* D-Gluconic acid <=> 6-Phospho-D-gluconate. ATP + D-Gluconic acid <=> ADP + 6-Phospho-D-gluconate (R01737, EC 2.7.1.12). Catalysed by gluconokinase: KM031_04545.
* 2-Dehydro-3-deoxy-D-gluconate <=> (4S)-4,6-Dihydroxy-2,5-dioxohexanoate. 2-Dehydro-3-deoxy-D-gluconate + NAD+ <=> (4S)-4,6-Dihydroxy-2,5-dioxohexanoate + NADH + H+ (R01542, EC 1.1.1.127). Catalysed by 2-dehydro-3-deoxy-D-gluconate 5-dehydrogenase: kduD (KM031_18280).
* L-Aspartate 4-semialdehyde <=> (2S,4S)-4-Hydroxy-2,3,4,5-tetrahydrodipicolinate. L-Aspartate 4-semialdehyde + Pyruvate <=> (2S,4S)-4-Hydroxy-2,3,4,5-tetrahydrodipicolinate + H2O (R10147, EC 4.3.3.7). Catalysed by 4-hydroxy-tetrahydrodipicolinate synthase: dapA (KM031_11465), KM031_16470, KM031_17985.
* 2-Oxohept-3-enedioate <=> 2,4-Dihydroxyhept-2-enedioate. 2-Oxohept-3-enedioate + H2O <=> 2,4-Dihydroxyhept-2-enedioate (R04132, EC 4.2.1.-). Catalysed by 2-oxo-hept-3-ene-1,7-dioate hydratase: hpaH (KM031_16840).
* 3-Hydroxypimeloyl-CoA <=> 3-Oxopimeloyl-CoA. 3-Hydroxypimeloyl-CoA + NAD+ <=> 3-Oxopimeloyl-CoA + NADH + H+ (R05305, EC 1.1.1.35). Catalysed by 3-hydroxyacyl-CoA dehydrogenase / enoyl-CoA hydratase / 3-hydroxybutyryl-CoA epimerase: KM031_03845; 3-hydroxyacyl-CoA dehydrogenase: KM031_12595, KM031_15845.
* Dimethylamine <=> Methylamine. Dimethylamine + H2O + Electron-transferring flavoprotein <=> Methylamine + Formaldehyde + Reduced electron-transferring flavoprotein (R01588, EC 1.5.8.1). Catalysed by dimethylamine/trimethylamine dehydrogenase: KM031_01850, KM031_19465.
* Trimethylamine <=> Dimethylamine. Trimethylamine + H2O + Electron-transferring flavoprotein <=> Dimethylamine + Formaldehyde + Reduced electron-transferring flavoprotein (R02511, EC 1.5.8.2). Catalysed by dimethylamine/trimethylamine dehydrogenase: KM031_01850, KM031_19465.
* Xanthine <=> Urate. Xanthine + NAD+ + H2O <=> Urate + NADH + H+ (R02103, EC 1.17.1.4). Catalysed by xanthine dehydrogenase small subunit: xdhA (KM031_13110); xanthine dehydrogenase large subunit: xdhB (KM031_13115).
* 5-Hydroxyisourate <=> 5-Hydroxy-2-oxo-4-ureido-2,5-dihydro-1H-imidazole-5-carboxylate. 5-Hydroxyisourate + H2O <=> 5-Hydroxy-2-oxo-4-ureido-2,5-dihydro-1H-imidazole-5-carboxylate (R06601, EC 3.5.2.17). Catalysed by 5-hydroxyisourate hydrolase: uraH (KM031_13235).
* (S)-Allantoin <=> Allantoate. (S)-Allantoin + H2O <=> Allantoate (R02425, EC 3.5.2.5). Catalysed by allantoinase: puuE (KM031_13240).
* Urea <=> HCO3- + Ammonia. Urea + 2 H2O <=> HCO3- + 2 Ammonia (R13420, EC 3.5.1.5). Catalysed by urease subunit alpha: ureC (KM031_09050); urease subunit beta: KM031_09055; urease subunit gamma: KM031_09065.
* Ammonia <=> L-Glutamine. ATP + L-Glutamate + Ammonia <=> ADP + Orthophosphate + L-Glutamine (R00253, EC 6.3.1.2). Catalysed by glutamine synthetase: glnT (KM031_03470), KM031_04120, KM031_04130, KM031_05320, KM031_13525, glnA (KM031_15290), KM031_15730.
* (S)-Ureidoglycine <=> (S)-Ureidoglycolate. (S)-Ureidoglycine + H2O <=> (S)-Ureidoglycolate + Ammonia (R05554, EC 3.5.3.26). Catalysed by (S)-ureidoglycine aminohydrolase: KM031_13245.
* (S)-Allantoin <=> (R)(-)-Allantoin (R03925, EC 5.1.99.3). Catalysed by allantoin racemase: KM031_19795.
* Acrylic acid <=> Acrylamide. Acrylic acid + Ammonia <=> Acrylamide + H2O (R05551, EC 3.5.1.4). Catalysed by amidase: KM031_03935, KM031_19075, KM031_19225.
* 3'-Phosphoadenylyl sulfate <=> Adenylyl sulfate. 3'-Phosphoadenylyl sulfate + H2O <=> Adenylyl sulfate + Orthophosphate (R00508, EC 3.1.3.7). Catalysed by 3'(2'), 5'-bisphosphate nucleotidase: cysQ (KM031_10585).
* Sulfite <=> Sulfate. Sulfite + Quinone + H2O <=> Sulfate + Hydroquinone (R11487, EC 1.8.5.6). Catalysed by sulfite dehydrogenase (quinone) subunit SoeA: KM031_15905; sulfite dehydrogenase (quinone) subunit SoeB: KM031_15910; sulfite dehydrogenase (quinone) subunit SoeC: KM031_15915.
* O-Succinyl-L-homoserine + Hydrogen sulfide <=> L-Homocysteine + Succinate (R01288, EC 2.5.1.-). Catalysed by O-succinylhomoserine sulfhydrylase: metZ (KM031_15930).
* 3-Oxoadipate <=> 2-Maleylacetate. 3-Oxoadipate + NAD+ <=> 2-Maleylacetate + NADH + H+ (R02988, EC 1.3.1.32). Catalysed by maleylacetate reductase: KM031_19180.
* 3-Oxoadipate <=> 2-Maleylacetate. 3-Oxoadipate + NADP+ <=> 2-Maleylacetate + NADPH + H+ (R02989, EC 1.3.1.32). Catalysed by maleylacetate reductase: KM031_19180.
* 3-Oxoadipate <=> 3-Oxoadipyl-CoA. Succinyl-CoA + 3-Oxoadipate <=> Succinate + 3-Oxoadipyl-CoA (R02990, EC 2.8.3.6). Catalysed by 3-oxoadipate CoA-transferase, alpha subunit: KM031_09805; 3-oxoadipate CoA-transferase, beta subunit: KM031_09800.
* Anthranilate <=> Anthraniloyl-CoA. ATP + Anthranilate + CoA <=> AMP + Diphosphate + Anthraniloyl-CoA (R00982, EC 6.2.1.32). Catalysed by 2-aminobenzoate-CoA ligase: KM031_16690.
* Anthraniloyl-CoA <=> 2-Amino-5-oxocyclohex-1-enecarbonyl-CoA. Anthraniloyl-CoA + Oxygen + 2 NADH + 2 H+ <=> 2-Amino-5-oxocyclohex-1-enecarbonyl-CoA + H2O + 2 NAD+ (R03998, EC 1.14.13.40). Catalysed by anthraniloyl-CoA monooxygenase: KM031_16650.
* Anthraniloyl-CoA <=> 2-Amino-5-oxocyclohex-1-enecarbonyl-CoA. Anthraniloyl-CoA + Oxygen + 2 NADPH + 2 H+ <=> 2-Amino-5-oxocyclohex-1-enecarbonyl-CoA + H2O + 2 NADP+ (R03999, EC 1.14.13.40). Catalysed by anthraniloyl-CoA monooxygenase: KM031_16650.
* Thiosulfate <=> Sulfite. Thiosulfate + Cyanide ion <=> Sulfite + Thiocyanate (R01931, EC 2.8.1.1). Catalysed by thiosulfate/3-mercaptopyruvate sulfurtransferase: sseA (KM031_11480).
* D-Glucose 1-phosphate <=> UDP-glucose. UTP + D-Glucose 1-phosphate <=> Diphosphate + UDP-glucose (R00289, EC 2.7.7.9). Catalysed by UTP--glucose-1-phosphate uridylyltransferase: galU (KM031_10600), KM031_20230.
* UDP-glucose <=> UDP-glucuronate. UDP-glucose + H2O + 2 NAD+ <=> UDP-glucuronate + 2 NADH + 2 H+ (R00286, EC 1.1.1.22). Catalysed by UDPglucose 6-dehydrogenase: KM031_05700.
* O-Phospho-L-serine <=> L-Serine. O-Phospho-L-serine + H2O <=> L-Serine + Orthophosphate (R00582, EC 3.1.3.3). Catalysed by phosphoserine phosphatase: serB (KM031_11025).
* Ethanol <=> Acetaldehyde. Ethanol + NADP+ <=> Acetaldehyde + NADPH + H+ (R00746, EC 1.1.1.2). Catalysed by alcohol dehydrogenase (NADP+): KM031_17715.
* Ethanol <=> Acetaldehyde. Ethanol + NAD+ <=> Acetaldehyde + NADH + H+ (R00754, EC 1.1.1.1). Catalysed by S-(hydroxymethyl)glutathione dehydrogenase / alcohol dehydrogenase: KM031_07070, KM031_18910; alcohol dehydrogenase, propanol-preferring: KM031_18330; alcohol / (R,R)-butanediol / aldehyde dehydrogenase: KM031_18845.
* D-Fructose 1-phosphate <=> Glycerone phosphate. D-Fructose 1-phosphate <=> Glycerone phosphate + D-Glyceraldehyde (R02568, EC 4.1.2.13). Catalysed by fructose-bisphosphate aldolase, class I: KM031_01985.
* alpha-D-Glucose <=> beta-D-Glucose (R01602, EC 5.1.3.3). Catalysed by aldose 1-epimerase: KM031_13195, KM031_16510.
* beta-D-Glucose <=> beta-D-Glucose 6-phosphate. ATP + beta-D-Glucose <=> ADP + beta-D-Glucose 6-phosphate (R01600, EC 2.7.1.2). Catalysed by glucokinase: KM031_00310.
* alpha-D-Glucose <=> alpha-D-Glucose 6-phosphate. ATP + alpha-D-Glucose <=> ADP + alpha-D-Glucose 6-phosphate (R01786, EC 2.7.1.2). Catalysed by glucokinase: KM031_00310.
* D-Glucose 1-phosphate <=> alpha-D-Glucose 6-phosphate (R00959, EC 5.4.2.2). Catalysed by phosphoglucomutase: KM031_00270.
* myo-Inositol <=> 2,4,6/3,5-Pentahydroxycyclohexanone. myo-Inositol + NAD+ <=> 2,4,6/3,5-Pentahydroxycyclohexanone + NADH + H+ (R01183, EC 1.1.1.18). Catalysed by myo-inositol 2-dehydrogenase / D-chiro-inositol 1-dehydrogenase: iolG (KM031_12960), iolG (KM031_20115).
* 2,4,6/3,5-Pentahydroxycyclohexanone <=> 3D-3,5/4-Trihydroxycyclohexane-1,2-dione. 2,4,6/3,5-Pentahydroxycyclohexanone <=> 3D-3,5/4-Trihydroxycyclohexane-1,2-dione + H2O (R02782, EC 4.2.1.44). Catalysed by inosose dehydratase: iolE (KM031_00085).
* 3D-3,5/4-Trihydroxycyclohexane-1,2-dione <=> 5-Deoxy-D-glucuronate. 3D-3,5/4-Trihydroxycyclohexane-1,2-dione + H2O <=> 5-Deoxy-D-glucuronate (R08603, EC 3.7.1.22). Catalysed by 3D-(3,5/4)-trihydroxycyclohexane-1,2-dione acylhydrolase (decyclizing): iolD (KM031_00080).
* 5-Deoxy-D-glucuronate <=> 2-Deoxy-5-keto-D-gluconic acid (R08503, EC 5.3.1.30). Catalysed by 5-deoxy-glucuronate isomerase: iolB (KM031_00090).
* 2-Deoxy-5-keto-D-gluconic acid <=> 2-Deoxy-5-keto-D-gluconic acid 6-phosphate. 2-Deoxy-5-keto-D-gluconic acid + ATP <=> 2-Deoxy-5-keto-D-gluconic acid 6-phosphate + ADP (R05661, EC 2.7.1.92). Catalysed by 5-dehydro-2-deoxygluconokinase: iolC (KM031_00075).
* Pyridoxamine <=> Pyridoxal. Pyridoxamine + H2O + Oxygen <=> Pyridoxal + Ammonia + Hydrogen peroxide (R01710, EC 1.4.3.5). Catalysed by pyridoxamine 5'-phosphate oxidase: pdxH (KM031_04340).
* Pyridoxine <=> Pyridoxal. Pyridoxine + Oxygen <=> Pyridoxal + Hydrogen peroxide (R01711, EC 1.4.3.5). Catalysed by pyridoxamine 5'-phosphate oxidase: pdxH.
* O-Phospho-L-homoserine <=> L-Threonine. O-Phospho-L-homoserine + H2O <=> L-Threonine + Orthophosphate (R01466, EC 4.2.3.1). Catalysed by threonine synthase: KM031_15610.
* L-Threonine <=> Glycine. L-Threonine <=> Glycine + Acetaldehyde (R00751, EC 4.1.2.48). Catalysed by threonine aldolase: KM031_14275.
* L-Homoserine <=> L-Aspartate 4-semialdehyde. L-Homoserine + NAD+ <=> L-Aspartate 4-semialdehyde + NADH + H+ (R01773, EC 1.1.1.3). Catalysed by homoserine dehydrogenase: KM031_04695, KM031_11010.
* L-Homoserine <=> L-Aspartate 4-semialdehyde. L-Homoserine + NADP+ <=> L-Aspartate 4-semialdehyde + NADPH + H+ (R01775, EC 1.1.1.3). Catalysed by homoserine dehydrogenase: KM031_04695, KM031_11010.
* L-Homoserine <=> O-Succinyl-L-homoserine. Succinyl-CoA + L-Homoserine <=> CoA + O-Succinyl-L-homoserine (R01777, EC 2.3.1.46). Catalysed by homoserine O-succinyltransferase/O-acetyltransferase: KM031_00720.
* L-Rhamnose <=> L-Rhamnulose (R02437, EC 5.3.1.14). Catalysed by L-rhamnose isomerase / sugar isomerase: rhaI (KM031_09820).
* 2,4-Diketo-3-deoxy-L-fuconate <=> (S)-Lactate. 2,4-Diketo-3-deoxy-L-fuconate + H2O <=> (S)-Lactate + Pyruvate (R10691, EC 3.7.1.26). Catalysed by 2,4-didehydro-3-deoxy-L-rhamnonate hydrolase: KM031_06870, KM031_17140.
* D-Mannonate <=> D-Fructuronate. D-Mannonate + NAD+ <=> D-Fructuronate + NADH + H+ (R02454, EC 1.1.1.57). Catalysed by fructuronate reductase: KM031_21260.
* Trimethylamine N-oxide <=> Dimethylamine. Trimethylamine N-oxide <=> Dimethylamine + Formaldehyde (R02512, EC 4.1.2.32). Catalysed by trimethylamine-oxide aldolase: KM031_03360.
* N-Succinyl-LL-2,6-diaminoheptanedioate <=> LL-2,6-Diaminoheptanedioate. N-Succinyl-LL-2,6-diaminoheptanedioate + H2O <=> Succinate + LL-2,6-Diaminoheptanedioate (R02734, EC 3.5.1.18). Catalysed by succinyl-diaminopimelate desuccinylase: KM031_06660, dapE (KM031_07160).
* LL-2,6-Diaminoheptanedioate <=> meso-2,6-Diaminoheptanedioate (R02735, EC 5.1.1.7). Catalysed by diaminopimelate epimerase: dapF (KM031_10550).
* meso-2,6-Diaminoheptanedioate <=> L-Lysine. meso-2,6-Diaminoheptanedioate <=> L-Lysine + CO2 (R00451, EC 4.1.1.20). Catalysed by diaminopimelate decarboxylase: lysA (KM031_10425), lysA (KM031_11870), KM031_18460.
* L-Fuculose 1-phosphate <=> (S)-Lactaldehyde + Glycerone phosphate. L-Fuculose 1-phosphate <=> Glycerone phosphate + (S)-Lactaldehyde (R02262, EC 4.1.2.17). Catalysed by L-fuculose-phosphate aldolase: KM031_18505.
* 2-Carboxy-2,5-dihydro-5-oxofuran-2-acetate <=> 3-Carboxy-cis,cis-muconate (R03307, EC 5.5.1.2). Catalysed by 3-carboxy-cis,cis-muconate cycloisomerase: KM031_17380.
* 2-Carboxy-2,5-dihydro-5-oxofuran-2-acetate <=> 2-Oxo-2,3-dihydrofuran-5-acetate. 2-Carboxy-2,5-dihydro-5-oxofuran-2-acetate <=> 2-Oxo-2,3-dihydrofuran-5-acetate + CO2 (R03470, EC 4.1.1.44). Catalysed by 4-carboxymuconolactone decarboxylase: KM031_02980, KM031_16815, pcaC (KM031_17360).
* 3-Hydroxy-3-(4-methylpent-3-en-1-yl)glutaryl-CoA <=> 7-Methyl-3-oxo-6-octenoyl-CoA. 3-Hydroxy-3-(4-methylpent-3-en-1-yl)glutaryl-CoA <=> 7-Methyl-3-oxo-6-octenoyl-CoA + Acetate (R08090, EC 4.1.3.4). Catalysed by hydroxymethylglutaryl-CoA lyase: KM031_03055, KM031_17840.
* (2E)-5-Methylhexa-2,4-dienoyl-CoA <=> 3-Hydroxy-5-methylhex-4-enoyl-CoA. (2E)-5-Methylhexa-2,4-dienoyl-CoA + H2O <=> 3-Hydroxy-5-methylhex-4-enoyl-CoA (R08093, EC 4.2.1.17). Catalysed by 3-hydroxyacyl-CoA dehydrogenase / enoyl-CoA hydratase / 3-hydroxybutyryl-CoA epimerase: KM031_03845.
* 3-Hydroxy-5-methylhex-4-enoyl-CoA <=> 5-Methyl-3-oxo-4-hexenoyl-CoA. 3-Hydroxy-5-methylhex-4-enoyl-CoA + NAD+ <=> 5-Methyl-3-oxo-4-hexenoyl-CoA + NADH + H+ (R08094, EC 1.1.1.35). Catalysed by 3-hydroxyacyl-CoA dehydrogenase / enoyl-CoA hydratase / 3-hydroxybutyryl-CoA epimerase: KM031_03845.
* 2-Chloromaleylacetate <=> 2-Maleylacetate. 2-Chloromaleylacetate + NADH <=> 2-Maleylacetate + NAD+ + Cl- (R05355, EC 1.3.1.32). Catalysed by maleylacetate reductase: KM031_19180.
* O-Phospho-L-serine <=> 3-Phosphonooxypyruvate. O-Phospho-L-serine + 2-Oxoglutarate <=> 3-Phosphonooxypyruvate + L-Glutamate (R04173, EC 2.6.1.52). Catalysed by phosphoserine aminotransferase: KM031_07940.
* 2,3,4,5-Tetrahydrodipicolinate <=> (2S,4S)-4-Hydroxy-2,3,4,5-tetrahydrodipicolinate. 2,3,4,5-Tetrahydrodipicolinate + NAD+ + H2O <=> (2S,4S)-4-Hydroxy-2,3,4,5-tetrahydrodipicolinate + NADH + H+ (R04198, EC 1.17.1.8). Catalysed by 4-hydroxy-tetrahydrodipicolinate reductase: dapB (KM031_08170).
* 2,3,4,5-Tetrahydrodipicolinate <=> (2S,4S)-4-Hydroxy-2,3,4,5-tetrahydrodipicolinate. 2,3,4,5-Tetrahydrodipicolinate + NADP+ + H2O <=> (2S,4S)-4-Hydroxy-2,3,4,5-tetrahydrodipicolinate + NADPH + H+ (R04199, EC 1.17.1.8). Catalysed by 4-hydroxy-tetrahydrodipicolinate reductase: dapB.
* 3-Chloro-cis,cis-muconate <=> Protoanemonin. 3-Chloro-cis,cis-muconate <=> Protoanemonin + Hydrochloric acid + CO2 (R05390, EC 5.5.1.1). Catalysed by muconate cycloisomerase: KM031_17270.
* 2-Bromomaleylacetate <=> 2-Maleylacetate. 2-Bromomaleylacetate + NADH + H+ <=> 2-Maleylacetate + NAD+ + Bromide (R07781, EC 1.3.1.32). Catalysed by maleylacetate reductase: KM031_19180.
* 2,3,4,5-Tetrahydrodipicolinate <=> N-Succinyl-2-L-amino-6-oxoheptanedioate. Succinyl-CoA + 2,3,4,5-Tetrahydrodipicolinate + H2O <=> CoA + N-Succinyl-2-L-amino-6-oxoheptanedioate (R04365, EC 2.3.1.117). Catalysed by 2,3,4,5-tetrahydropyridine-2,6-dicarboxylate N-succinyltransferase: dapD (KM031_11245).
* N-Succinyl-LL-2,6-diaminoheptanedioate <=> N-Succinyl-2-L-amino-6-oxoheptanedioate. N-Succinyl-LL-2,6-diaminoheptanedioate + 2-Oxoglutarate <=> N-Succinyl-2-L-amino-6-oxoheptanedioate + L-Glutamate (R04475, EC 2.6.1.17). Catalysed by acetylornithine/N-succinyldiaminopimelate aminotransferase: KM031_03210.
* (1E,3E)-4-Hydroxybuta-1,3-diene-1,2,4-tricarboxylate <=> (1E)-4-Oxobut-1-ene-1,2,4-tricarboxylate. (1E)-4-Oxobut-1-ene-1,2,4-tricarboxylate <=> (1E,3E)-4-Hydroxybuta-1,3-diene-1,2,4-tricarboxylate (R07839, EC 5.3.2.8). Catalysed by 4-oxalomesaconate tautomerase: KM031_19330.
* 3-Sulfocatechol <=> 2-Hydroxymuconate. 3-Sulfocatechol + Oxygen + H2O <=> 2-Hydroxymuconate + Sulfite (R07795, EC 1.13.11.2). Catalysed by catechol 2,3-dioxygenase: KM031_03720.
* Ethanol <=> Acetaldehyde. Ethanol + 2 Ferricytochrome c <=> 2 Ferrocytochrome c + Acetaldehyde + 2 H+ (R05198, EC 1.1.2.8). Catalysed by alcohol dehydrogenase (cytochrome c): KM031_18165, KM031_18690.
* 2-Chloroethanol <=> Chloroacetaldehyde. 2-Chloroethanol + 2 Ferricytochrome c <=> Chloroacetaldehyde + 2 Ferrocytochrome c + 2 H+ (R05285, EC 1.1.2.8). Catalysed by alcohol dehydrogenase (cytochrome c): KM031_18165, KM031_18690.
* Chloroacetaldehyde <=> Chloroacetic acid. Chloroacetaldehyde + NAD+ + H2O <=> Chloroacetic acid + NADH + H+ (R05286, EC 1.2.1.3). Catalysed by aldehyde dehydrogenase (NAD+): KM031_00525, KM031_08235, KM031_13045, KM031_13850, KM031_19360.
* Chloroacetic acid <=> Glycolate. Chloroacetic acid + H2O <=> Glycolate + Hydrochloric acid (R05287, EC 3.8.1.2). Catalysed by 2-haloacid dehalogenase: KM031_19410, KM031_21175.
* 4-Methylmuconolactone <=> 3-Methyl-cis,cis-hexadienedioate (R05300, EC 5.5.1.1). Catalysed by muconate cycloisomerase: KM031_17270.
* trans-3-Chloro-2-propene-1-ol <=> trans-3-Chloroallyl aldehyde. trans-3-Chloro-2-propene-1-ol + NAD+ <=> trans-3-Chloroallyl aldehyde + NADH + H+ (R05233, EC 1.1.1.1). Catalysed by S-(hydroxymethyl)glutathione dehydrogenase / alcohol dehydrogenase: KM031_07070, KM031_18910; alcohol dehydrogenase, propanol-preferring: KM031_18330.
* trans-3-Chloroallyl aldehyde <=> trans-3-Chloroacrylic acid. trans-3-Chloroallyl aldehyde + H2O <=> trans-3-Chloroacrylic acid + 2 H+ (R05237, EC 1.2.1.3). Catalysed by aldehyde dehydrogenase (NAD+): KM031_00525, KM031_08235, KM031_13045, KM031_13850, KM031_19360.
* cis-3-Chloro-2-propene-1-ol <=> cis-3-Chloroallyl aldehyde. cis-3-Chloro-2-propene-1-ol + NAD+ <=> cis-3-Chloroallyl aldehyde + NADH + H+ (R05234, EC 1.1.1.1). Catalysed by S-(hydroxymethyl)glutathione dehydrogenase / alcohol dehydrogenase: KM031_07070, KM031_18910; alcohol dehydrogenase, propanol-preferring: KM031_18330.
* cis-3-Chloroallyl aldehyde <=> cis-3-Chloroacrylic acid. cis-3-Chloroallyl aldehyde + H2O <=> cis-3-Chloroacrylic acid + 2 H+ (R05238, EC 1.2.1.3). Catalysed by aldehyde dehydrogenase (NAD+): KM031_00525, KM031_08235, KM031_13045, KM031_13850, KM031_19360.
* 3-Vinylcatechol <=> 2-Hydroxy-6-oxoocta-2,4,7-trienoate. 3-Vinylcatechol + Oxygen <=> 2-Hydroxy-6-oxoocta-2,4,7-trienoate (R05404, EC 1.13.11.2). Catalysed by catechol 2,3-dioxygenase: KM031_03720.
* Phenylacetaldehyde <=> Phenylacetic acid. Phenylacetaldehyde + NAD+ + H2O <=> Phenylacetic acid + NADH + H+ (R02536, EC 1.2.1.39). Catalysed by phenylacetaldehyde dehydrogenase: KM031_19190.
* 3-(3-Hydroxyphenyl)propanoic acid <=> 3-(2,3-Dihydroxyphenyl)propanoate. 3-(3-Hydroxyphenyl)propanoic acid + Oxygen + NADH + H+ <=> 3-(2,3-Dihydroxyphenyl)propanoate + H2O + NAD+ (R06786, EC 1.14.13.127). Catalysed by 3-(3-hydroxy-phenyl)propionate hydroxylase: KM031_16955.
* Phenylpropanoate <=> cis-3-(Carboxy-ethyl)-3,5-cyclo-hexadiene-1,2-diol. Phenylpropanoate + Oxygen + NADH + H+ <=> cis-3-(Carboxy-ethyl)-3,5-cyclo-hexadiene-1,2-diol + NAD+ (R06782, EC 1.14.12.19). Catalysed by 3-phenylpropionate/trans-cinnamate dioxygenase ferredoxin reductase component: KM031_06880; 3-phenylpropionate/trans-cinnamate dioxygenase ferredoxin component: KM031_12920, KM031_20130.
* 4-Chlorocatechol <=> 3-Chloro-cis,cis-muconate. 4-Chlorocatechol + Oxygen <=> 3-Chloro-cis,cis-muconate (R04258, EC 1.13.11.1). Catalysed by catechol 1,2-dioxygenase: KM031_17265.
* 4-Chlorocatechol <=> 5-Chloro-2-hydroxymuconic semialdehyde. 4-Chlorocatechol + Oxygen <=> 5-Chloro-2-hydroxymuconic semialdehyde (R05406, EC 1.13.11.2). Catalysed by catechol 2,3-dioxygenase: KM031_03720.
* Lactoyl-CoA <=> (S)-Lactate. Lactoyl-CoA + Acetate <=> (S)-Lactate + Acetyl-CoA (R05508, EC 2.8.3.1). Catalysed by propionate CoA-transferase: KM031_08280.
* D-Mannonate <=> 2-Dehydro-3-deoxy-D-gluconate. D-Mannonate <=> 2-Dehydro-3-deoxy-D-gluconate + H2O (R05606, EC 4.2.1.8). Catalysed by mannonate dehydratase: uxuA (KM031_21265).
* Trimethylamine N-oxide <=> Trimethylamine. Trimethylamine + NADPH + H+ + Oxygen <=> Trimethylamine N-oxide + NADP+ + H2O (R05623, EC 1.14.13.148). Catalysed by trimethylamine monooxygenase: KM031_03475.
* 2,5-Dichloro-4-oxohex-2-enedioate <=> 2-Chloro-3-oxoadipate. 2,5-Dichloro-4-oxohex-2-enedioate + 2 NADH + 2 H+ <=> 2-Chloro-3-oxoadipate + Hydrochloric acid + 2 NAD+ (R06848, EC 1.3.1.32). Catalysed by maleylacetate reductase: KM031_19180.
* 1-Hydroxymethylnaphthalene <=> 1-Naphthaldehyde. 1-Hydroxymethylnaphthalene + NAD+ <=> 1-Naphthaldehyde + NADH + H+ (R06917, EC 1.1.1.1). Catalysed by S-(hydroxymethyl)glutathione dehydrogenase / alcohol dehydrogenase: KM031_07070, KM031_18910; alcohol dehydrogenase, propanol-preferring: KM031_18330.
* (2-Naphthyl)methanol <=> 2-Naphthaldehyde. (2-Naphthyl)methanol + NAD+ <=> 2-Naphthaldehyde + NADH + H+ (R06927, EC 1.1.1.1). Catalysed by S-(hydroxymethyl)glutathione dehydrogenase / alcohol dehydrogenase: KM031_07070, KM031_18910; alcohol dehydrogenase, propanol-preferring: KM031_18330.
* 2-Phenylacetamide <=> Phenylacetic acid. 2-Phenylacetamide + H2O <=> Phenylacetic acid + Ammonia (R02540, EC 3.5.1.4). Catalysed by amidase: KM031_03935, KM031_19075, KM031_19225.
* Benzamide <=> Benzoate. Benzamide + H2O <=> Benzoate + Ammonia (R05590, EC 3.5.1.4). Catalysed by amidase: KM031_03935, KM031_19075, KM031_19225.
* 3-Fluorocatechol <=> 2-Fluoro-cis,cis-muconate. 3-Fluorocatechol + Oxygen <=> 2-Fluoro-cis,cis-muconate (R08114, EC 1.13.11.1). Catalysed by catechol 1,2-dioxygenase: KM031_17265.
* 4-Fluorocatechol <=> 3-Fluoro-cis,cis-muconate. 4-Fluorocatechol + Oxygen <=> 3-Fluoro-cis,cis-muconate (R08115, EC 1.13.11.1). Catalysed by catechol 1,2-dioxygenase: KM031_17265.
* 3-Fluoro-cis,cis-muconate <=> 4-Fluoromuconolactone (R08116, EC 5.5.1.1). Catalysed by muconate cycloisomerase: KM031_17270.
* L-Fucose <=> L-Fucono-1,5-lactone. L-Fucose + NAD+ <=> L-Fucono-1,5-lactone + NADH + H+ (R08926, EC 1.1.1.122). Catalysed by D-threo-aldose 1-dehydrogenase: KM031_08260.
* Tetrachlorocatechol <=> Tetrachloro-cis,cis-muconate. Tetrachlorocatechol + Oxygen <=> Tetrachloro-cis,cis-muconate (R09134, EC 1.13.11.1). Catalysed by catechol 1,2-dioxygenase: KM031_17265.
* 2,3,5-Trichloromaleylacetate <=> 2,4-Dichloro-3-oxoadipate. 2,3,5-Trichloromaleylacetate + 2 NADH + 2 H+ <=> 2,4-Dichloro-3-oxoadipate + 2 NAD+ + Hydrochloric acid (R09137, EC 1.3.1.32). Catalysed by maleylacetate reductase: KM031_19180.
* 2,3,5-Trichloromaleylacetate <=> 2,4-Dichloro-3-oxoadipate. 2,3,5-Trichloromaleylacetate + 2 NADPH + 2 H+ <=> 2,4-Dichloro-3-oxoadipate + 2 NADP+ + Hydrochloric acid (R09138, EC 1.3.1.32). Catalysed by maleylacetate reductase: KM031_19180.
* 2-Chloro-5-methylmaleylacetate <=> 5-Methylmaleylacetate. 2-Chloro-5-methylmaleylacetate + NADH + H+ <=> 5-Methylmaleylacetate + NAD+ + Hydrochloric acid (R09223, EC 1.3.1.32). Catalysed by maleylacetate reductase: KM031_19180.
* 5-Methylmaleylacetate <=> 2-Methyl-3-oxoadipate. 5-Methylmaleylacetate + NADH + H+ <=> 2-Methyl-3-oxoadipate + NAD+ (R09224, EC 1.3.1.32). Catalysed by maleylacetate reductase: KM031_19180.
* D-erythro-3-Hydroxyaspartate <=> Glyoxylate + Glycine. D-erythro-3-Hydroxyaspartate <=> Glycine + Glyoxylate (R09718, EC 4.1.3.41). Catalysed by 3-hydroxy-D-aspartate aldolase: KM031_14105.
* 1D-chiro-Inositol <=> 1-Keto-D-chiro-inositol. 1D-chiro-Inositol + NAD+ <=> 1-Keto-D-chiro-inositol + NADH + H+ (R09951, EC 1.1.1.369). Catalysed by myo-inositol 2-dehydrogenase / D-chiro-inositol 1-dehydrogenase: iolG.
* 1-Keto-D-chiro-inositol <=> 2,4,6/3,5-Pentahydroxycyclohexanone (R09952, EC 5.3.99.11). Catalysed by 2-keto-myo-inositol isomerase: KM031_12935.
* Methanesulfonic acid <=> Sulfite. Methanesulfonic acid + Reduced FMN + Oxygen <=> FMN + Sulfite + H2O + Formaldehyde (R10206, EC 1.14.14.34, 1.14.14.5). Catalysed by FMN reductase: KM031_07435; alkanesulfonate monooxygenase: ssuD (KM031_09620), KM031_16350.

Other genes on the map
* kduI (KM031_18250): 5-dehydro-4-deoxy-D-glucuronate isomerase [K01815; EC 5.3.1.17]
* KM031_07405: RbsD/FucU family protein [K02431; EC 5.1.3.29]
* KM031_14510: transporter [K02431; EC 5.1.3.29]
* KM031_03980: (2Fe-2S)-binding protein [K04755]
* sfnG (KM031_07440): dimethyl sulfone monooxygenase SfnG [K17228; EC 1.14.14.35]
* KM031_17375: 3-keto-5-aminohexanoate cleavage protein [K27848; EC 2.3.1.318]

This pathway is Microbial metabolism in diverse environments - Gemmobacter fulvus.
KEGG pathway gfu01120

Modules complete in this genome
* Pentose phosphate pathway, non-oxidative phase, fructose-6P => ribose-5P (M00007)
* Entner-Doudoroff pathway, glucose-6P => glyceraldehyde-3P + pyruvate (M00008)
* Ethylmalonyl pathway (M00373)
* Assimilatory nitrate reduction, nitrate => ammonia (M00531)
* Phosphate acetyltransferase-acetate kinase pathway, acetyl-CoA => acetate (M00579)
* CAM (Crassulacean acid metabolism), light (M00169)
* Methylcitrate cycle (M00982)
